A KEGG organism pathway
Organism: Brucella suis bv. 2 Bs143CITA (Prokaryotes > Bacteria > Alphaproteobacteria > Brucella)
Derived from the reference map by orthology, which does not show that the pathway is active here.

Reaction sequence 1
(1) Acetyl-CoA <=> Acetyl phosphate. Acetyl-CoA + Orthophosphate <=> CoA + Acetyl phosphate (R00230, EC 2.3.1.8). Catalysed by phosphate acetyltransferase: BSSP1_I0142.
(2) Acetyl phosphate <=> Acetate. ATP + Acetate <=> ADP + Acetyl phosphate (R00315, EC 2.7.2.1). Catalysed by acetate kinase: BSSP1_II0340.

Reaction sequence 2 (genes listed for only part of it)
(1) Acetyl-CoA => Pyruvate. Reaction R01196 or R10866. No gene is listed for this step.
(2) Pyruvate => Phosphoenolpyruvate. ATP + Pyruvate + Orthophosphate <=> AMP + Phosphoenolpyruvate + Diphosphate (R00206, EC 2.7.9.1). Catalysed by pyruvate, orthophosphate dikinase: ppdK (BSSP1_I1206).
(3) Phosphoenolpyruvate => Oxaloacetate. Reaction R00345. No gene is listed for this step.
* Alternative to steps 2-3: Pyruvate => Oxaloacetate. ATP + Pyruvate + HCO3- <=> ADP + Orthophosphate + Oxaloacetate (R00344, EC 6.4.1.1). Catalysed by pyruvate carboxylase: BSSP1_II1221.
(4) Oxaloacetate => (S)-Malate. (S)-Malate + NAD+ <=> Oxaloacetate + NADH + H+ (R00342, EC 1.1.1.37). Catalysed by malate dehydrogenase: mdh (BSSP1_I1729).
(5) (S)-Malate <=> Fumarate. (S)-Malate <=> Fumarate + H2O (R01082, EC 4.2.1.2). Catalysed by fumarate hydratase, class I: BSSP1_I0742; fumarate hydratase, class II: BSSP1_II0154.
(6) Fumarate <=> Succinate. Quinone + Succinate <=> Hydroquinone + Fumarate (R02164, EC 1.3.5.1). Catalysed by succinate dehydrogenase flavoprotein subunit: sdhA (BSSP1_I1703); succinate dehydrogenase iron-sulfur subunit: BSSP1_I1702; succinate dehydrogenase cytochrome b subunit: BSSP1_I1705; succinate dehydrogenase membrane anchor subunit: sdhD (BSSP1_I1704).
(7) Succinate => Succinyl-CoA. ATP + Succinate + CoA <=> ADP + Orthophosphate + Succinyl-CoA (R00405, EC 6.2.1.5). Catalysed by succinyl-CoA synthetase alpha subunit: BSSP1_I1727; succinyl-CoA synthetase beta subunit: BSSP1_I1728.
(8) Succinyl-CoA => 2-Oxoglutarate. Reaction R01197. No gene is listed for this step.
(9) 2-Oxoglutarate => Isocitrate. Isocitrate + NADP+ <=> 2-Oxoglutarate + CO2 + NADPH + H+ (R00267, EC 1.1.1.42). Catalysed by isocitrate dehydrogenase: BSSP1_I0502.
(10) Isocitrate => cis-Aconitate. Isocitrate <=> cis-Aconitate + H2O (R01900, EC 4.2.1.3). Catalysed by aconitate hydratase: BSSP1_I0087.
(11) cis-Aconitate => Citrate. Citrate <=> cis-Aconitate + H2O (R01325, EC 4.2.1.3). Catalysed by aconitate hydratase: BSSP1_I0087.
(12) Citrate => (3S)-Citryl-CoA. Reaction R01322. No gene is listed for this step.
(13) (3S)-Citryl-CoA => Oxaloacetate + Acetyl-CoA. Reaction R00354. No gene is listed for this step.

Further reactions
* Acetyl-CoA => Malonyl-CoA. ATP + Acetyl-CoA + HCO3- <=> ADP + Orthophosphate + Malonyl-CoA (R00742, EC 6.4.1.2). Catalysed by acetyl-CoA carboxylase, biotin carboxylase subunit: accC (BSSP1_I0798); acetyl-CoA carboxylase carboxyl transferase subunit alpha: BSSP1_I1831; acetyl-CoA carboxylase carboxyl transferase subunit beta: BSSP1_I1905; acetyl-CoA carboxylase biotin carboxyl carrier protein: BSSP1_I0796.
* (S)-Methylmalonyl-CoA => (R)-Methylmalonyl-CoA. (R)-Methylmalonyl-CoA <=> (S)-Methylmalonyl-CoA (R02765, EC 5.1.99.1). Catalysed by methylmalonyl-CoA/ethylmalonyl-CoA epimerase: Methylmalonyl-CoA epimerase  (BSSP1_I0886).
* (R)-Methylmalonyl-CoA <=> Succinyl-CoA (R00833, EC 5.4.99.2). Catalysed by methylmalonyl-CoA mutase: BSSP1_I0510.
* 3-Methylfumaryl-CoA => (3S)-Citramalyl-CoA. 3-Methylfumaryl-CoA + H2O <=> (3S)-Citramalyl-CoA (R09282, EC 4.2.1.153). Catalysed by 3-methylfumaryl-CoA hydratase: BSSP1_II0127.
* Acetoacetyl-CoA => Acetyl-CoA. 2 Acetyl-CoA <=> CoA + Acetoacetyl-CoA (R00238, EC 2.3.1.9). Catalysed by acetyl-CoA C-acetyltransferase: phbA-2 (BSSP1_II0407), BSSP1_II0735, phbA-1 (BSSP1_II1212).
* 10-Formyltetrahydrofolate => 5,10-Methenyltetrahydrofolate. 5,10-Methenyltetrahydrofolate + H2O <=> 10-Formyltetrahydrofolate + H+ (R01655, EC 3.5.4.9). Catalysed by methylenetetrahydrofolate dehydrogenase (NADP+) / methenyltetrahydrofolate cyclohydrolase: BSSP1_II0721.
* 5,10-Methenyltetrahydrofolate => 5,10-Methylenetetrahydrofolate. 5,10-Methylenetetrahydrofolate + NADP+ <=> 5,10-Methenyltetrahydrofolate + NADPH (R01220, EC 1.5.1.5). Catalysed by methylenetetrahydrofolate dehydrogenase (NADP+) / methenyltetrahydrofolate cyclohydrolase: BSSP1_II0721.
* 5,10-Methylenetetrahydrofolate => 5-Methyltetrahydrofolate. 5-Methyltetrahydrofolate + NAD+ <=> 5,10-Methylenetetrahydrofolate + NADH + H+ (R07168, EC 1.5.1.54). Catalysed by methylenetetrahydrofolate reductase (NADH): metF (BSSP1_I1469).
* Acetate => Acetyl-CoA. ATP + Acetate + CoA <=> AMP + Diphosphate + Acetyl-CoA (R00235, EC 6.2.1.1). Catalysed by acetyl-CoA synthetase: BSSP1_II0409, acsA (BSSP1_II1249).

This pathway is Carbon fixation pathways in prokaryotes - Brucella suis bv. 2 Bs143CITA.
KEGG pathway bsui00720
Class: Metabolism > Energy metabolism

Modules complete in this genome
* Phosphate acetyltransferase-acetate kinase pathway, acetyl-CoA => acetate (M00579)
